Drug metabolism - cytochrome P450 in an organism that the file does not name
Subsystem of halo_keggmodel_50 (Halo-GEM), a genome-scale metabolic model of an organism that the file does not name. It holds 8 reactions and 5 genes.

reaction | equation | compartment | EC | gene rule | PMID
alcophosphamide:NAD+ oxidoreductase | NADH + H+ + Aldophosphamide => NAD+ + Alcophosphamide | system | 1.1.1.1 | TD01GL002898 or TD01GL002994 or TD01GL002798 or TD01GL002741 | -
carboxyphosphamide:NAD+ oxidoreductase | H2O + NAD+ + Aldophosphamide => NADH + H+ + Carboxyphosphamide | system | 1.2.1.5 | TD01GL002933 | -
carboxyphosphamide:NADP+ oxidoreductase | H2O + NADP+ + Aldophosphamide => NADPH + H+ + Carboxyphosphamide | system | 1.2.1.5 | TD01GL002933 | -
2-phenyl-1,3-propanediol monocarbamate:NAD+ oxidoreductase | NAD+ + 2-Phenyl-1,3-propanediol monocarbamate => NADH + H+ + 3-Carbamoyl-2-phenylpropionaldehyde | system | 1.1.1.1 | TD01GL002898 or TD01GL002994 or TD01GL002798 or TD01GL002741 | -
3-carbamoyl-2-phenylpropionaldehyde:NAD+ oxidoreductase | H2O + NAD+ + 3-Carbamoyl-2-phenylpropionaldehyde => NADH + H+ + 3-Carbamoyl-2-phenylpropionic acid | system | 1.2.1.5 | TD01GL002933 | -
4-hydroxy-5-phenyltetrahydro-1,3-oxazin-2-one:NAD+ oxidoreductase | NAD+ + 4-Hydroxy-5-phenyltetrahydro-1,3-oxazin-2-one => NADH + H+ + 5-Phenyl-1,3-oxazinane-2,4-dione | system | 1.1.1.1 | TD01GL002898 or TD01GL002994 or TD01GL002798 or TD01GL002741 | -
rxn11807 | Aldophosphamide => Acrolein + Phosphoramide mustard | system | - | - | -
rxn11817 | Aldoifosfamide => Acrolein + Isophosphoramide mustard | system | - | - | -